A KEGG organism pathway
Organism: Escherichia coli clone D i2 (Prokaryotes > Bacteria > Enterobacteria > Escherichia)
Derived from the reference map by orthology, which does not show that the pathway is active here.

Reactions:
* Palmitoyl-CoA => 3-Dehydrosphinganine. Palmitoyl-CoA + L-Serine <=> 3-Dehydrosphinganine + CoA + CO2 (R01281, EC 2.3.1.50). Catalysed by serine palmitoyltransferase: i02_3406.
* 3-Dehydrosphinganine => Oxidized ceramide. 3-Dehydrosphinganine + Acyl-CoA <=> Oxidized ceramide + CoA (R13552, EC 2.3.1.-). Catalysed by bacterial ceramide synthase: yghO (i02_3402).
* Oxidized ceramide <=> Dihydroceramide (R13564, EC 1.-.-.-). Catalysed by ceramide reductase: i02_3404.
* Digalactosylceramide => Galactosylceramide. Digalactosylceramide + H2O <=> Galactosylceramide + D-Galactose (R04019, EC 3.2.1.22). Catalysed by alpha-galactosidase: melA (i02_4709).
* Sulfatide => Galactosylceramide. Sulfatide + H2O <=> Galactosylceramide + Sulfate (R04856, EC 3.1.6.1). Catalysed by arylsulfatase: i02_0016, aslA (i02_4312).
* Lactosylceramide => Glucosylceramide. Lactosylceramide + H2O <=> Glucosylceramide + D-Galactose (R03355, EC 3.2.1.23). Catalysed by beta-galactosidase: lacZ (i02_0443).
* alpha-D-Galactosyl-(1->4)-beta-D-galactosyl-(1->4)-beta-D-glucosyl-(1<->1)-ceramide => Lactosylceramide. alpha-D-Galactosyl-(1->4)-beta-D-galactosyl-(1->4)-beta-D-glucosyl-(1<->1)-ceramide + H2O <=> D-Galactose + Lactosylceramide (R03618, EC 3.2.1.22). Catalysed by alpha-galactosidase: melA.

This pathway is Sphingolipid metabolism - Escherichia coli clone D i2.
KEGG pathway eld00600
Class: Metabolism > Lipid metabolism
